A KEGG organism pathway
Organism: Streptococcus parapneumoniae (Prokaryotes > Bacteria > Bacilli > Streptococcus)
The steps and any description are KEGG's general ones. This genome's genes are matched to them by orthology.
Only part of this genome's gene assignments is listed here.

Reaction sequence 1:
1) ADP => dADP. dADP + Thioredoxin disulfide + H2O <=> Thioredoxin + ADP (R02017, EC 1.17.4.1). Catalysed by ribonucleoside-diphosphate reductase alpha chain: nrdE (SP4011_10070); ribonucleoside-diphosphate reductase beta chain: nrdF (SP4011_10060).
2) dADP <=> dATP. ATP + dADP <=> ADP + dATP (R01137, EC 2.7.4.6). Catalysed by nucleoside-diphosphate kinase: ndk (SP4011_03050).
3) New starting compound: GDP => dGDP. dGDP + Thioredoxin disulfide + H2O <=> GDP + Thioredoxin (R02019, EC 1.17.4.1). Catalysed by ribonucleoside-diphosphate reductase alpha chain: nrdE; ribonucleoside-diphosphate reductase beta chain: nrdF.
4) dGDP <=> dGTP. ATP + dGDP <=> ADP + dGTP (R01857, EC 2.7.4.6). Catalysed by nucleoside-diphosphate kinase: ndk.
5) New starting compound: CDP => dCDP. dCDP + Thioredoxin disulfide + H2O <=> Thioredoxin + CDP (R02024, EC 1.17.4.1). Catalysed by ribonucleoside-diphosphate reductase alpha chain: nrdE; ribonucleoside-diphosphate reductase beta chain: nrdF.
6) dCDP <=> dCTP. ATP + dCDP <=> ADP + dCTP (R02326, EC 2.7.4.6). Catalysed by nucleoside-diphosphate kinase: ndk.
7) New starting compound: UDP <=> dUDP. dUDP + Thioredoxin disulfide + H2O <=> Thioredoxin + UDP (R02018, EC 1.17.4.1). Catalysed by ribonucleoside-diphosphate reductase alpha chain: nrdE; ribonucleoside-diphosphate reductase beta chain: nrdF.
8) dUDP <=> dUTP. ATP + dUDP <=> ADP + dUTP (R02331, EC 2.7.4.6). Catalysed by nucleoside-diphosphate kinase: ndk.

Reaction sequence 2:
1) UDP <=> dUDP. Reaction R02018 (nrdE, nrdF), as in step 7 of reaction sequence 1.
2) dUDP <=> dUTP. Reaction R02331 (ndk), as in step 8 of reaction sequence 1.
3) dUTP => dUMP. dUTP + H2O <=> dUMP + Diphosphate (R02100, EC 3.6.1.23). Catalysed by dUTP diphosphatase: dut (SP4011_00410).
4) dUMP => dTMP. dUMP + 5,10-Methylenetetrahydrofolate <=> Dihydrofolate + dTMP (R02101, EC 2.1.1.45). Catalysed by thymidylate synthase: thyA (SP4011_16180).
5) dTMP => dTDP. ATP + dTMP <=> ADP + dTDP (R02094, EC 2.7.4.9). Catalysed by dTMP kinase: tmk (SP4011_13750).
6) dTDP <=> dTTP. ATP + dTDP <=> ADP + dTTP (R02093, EC 2.7.4.6). Catalysed by nucleoside-diphosphate kinase: ndk.

Reaction sequence 3:
1) IMP => Xanthosine 5'-phosphate. IMP + NAD+ + H2O <=> Xanthosine 5'-phosphate + NADH + H+ (R01130, EC 1.1.1.205). Catalysed by IMP dehydrogenase: guaB (SP4011_21910).
2) Xanthosine 5'-phosphate => GMP. ATP + Xanthosine 5'-phosphate + Ammonia <=> AMP + Diphosphate + GMP (R01230, EC 6.3.5.2). Catalysed by GMP synthase (glutamine-hydrolysing): guaA (SP4011_07740). Alternatively: ATP + Xanthosine 5'-phosphate + L-Glutamine + H2O <=> AMP + Diphosphate + GMP + L-Glutamate (R01231, EC 6.3.5.2). Catalysed by GMP synthase (glutamine-hydrolysing): guaA.
3) GMP <=> GDP. ATP + GMP <=> ADP + GDP (R00332, EC 2.7.4.8). Catalysed by guanylate kinase: gmk (SP4011_04880).
4) GDP <=> GTP. ATP + GDP <=> ADP + GTP (R00330, EC 2.7.4.6). Catalysed by nucleoside-diphosphate kinase: ndk.

Reaction sequence 4:
1) UMP <=> UDP. ATP + UMP <=> ADP + UDP (R00158, EC 2.7.4.22). Catalysed by uridylate kinase: pyrH (SP4011_13700).
2) UDP <=> UTP. ATP + UDP <=> ADP + UTP (R00156, EC 2.7.4.6). Catalysed by nucleoside-diphosphate kinase: ndk.
3) UTP => CTP. ATP + UTP + Ammonia <=> ADP + Orthophosphate + CTP (R00571, EC 6.3.4.2). Catalysed by CTP synthase: pyrG (SP4011_17870). Alternatively: ATP + UTP + L-Glutamine + H2O <=> ADP + Orthophosphate + CTP + L-Glutamate (R00573, EC 6.3.4.2). Catalysed by CTP synthase: pyrG.
4) CTP <=> CDP. ATP + CDP <=> ADP + CTP (R00570, EC 2.7.4.6). Catalysed by nucleoside-diphosphate kinase: ndk.

Reaction sequence 5:
1) IMP => N6-(1,2-Dicarboxyethyl)-AMP. GTP + IMP + L-Aspartate <=> GDP + Orthophosphate + N6-(1,2-Dicarboxyethyl)-AMP (R01135, EC 6.3.4.4). Catalysed by adenylosuccinate synthase: purA (SP4011_00390).
2) N6-(1,2-Dicarboxyethyl)-AMP => AMP. N6-(1,2-Dicarboxyethyl)-AMP <=> Fumarate + AMP (R01083, EC 4.3.2.2). Catalysed by adenylosuccinate lyase: purB (SP4011_00870).
3) AMP <=> ADP. ATP + AMP <=> 2 ADP (R00127, EC 2.7.4.3). Catalysed by adenylate kinase: adk (SP4011_19620).
4) ADP <=> ATP. ATP + NDP <=> ADP + Nucleoside triphosphate (R00331, EC 2.7.4.6). Catalysed by nucleoside-diphosphate kinase: ndk.

Further reactions:
- Inosine <=> Hypoxanthine. Inosine + Orthophosphate <=> Hypoxanthine + alpha-D-Ribose 1-phosphate (R01863, EC 2.4.2.1). Catalysed by purine-nucleoside phosphorylase: pnp_1 (SP4011_14760); purine-nucleoside phosphorylase: deoD (SP4011_14730).
- Guanosine <=> Guanine. Guanosine + Orthophosphate <=> Guanine + alpha-D-Ribose 1-phosphate (R02147, EC 2.4.2.1). Catalysed by purine-nucleoside phosphorylase: pnp_1; purine-nucleoside phosphorylase: deoD.
- Adenine <=> AMP. AMP + Diphosphate <=> Adenine + 5-Phospho-alpha-D-ribose 1-diphosphate (R00190, EC 2.4.2.7). Catalysed by adenine phosphoribosyltransferase: apt (SP4011_06450).
- Hypoxanthine => IMP. IMP + Diphosphate <=> Hypoxanthine + 5-Phospho-alpha-D-ribose 1-diphosphate (R01132, EC 2.4.2.8). Catalysed by hypoxanthine phosphoribosyltransferase: hgt (SP4011_00320).
- GMP => IMP. IMP + Ammonia + NADP+ <=> GMP + NADPH + H+ (R01134, EC 1.7.1.7). Catalysed by GMP reductase: guaC (SP4011_09220).
- Deoxyguanosine <=> Guanine. Deoxyguanosine + Orthophosphate <=> Guanine + 2-Deoxy-D-ribose 1-phosphate (R01969, EC 2.4.2.1). Catalysed by purine-nucleoside phosphorylase: pnp_1; purine-nucleoside phosphorylase: deoD.
- Guanine => GMP. GMP + Diphosphate <=> Guanine + 5-Phospho-alpha-D-ribose 1-diphosphate (R01229, EC 2.4.2.22, 2.4.2.8). Catalysed by hypoxanthine phosphoribosyltransferase: hgt; xanthine phosphoribosyltransferase: xpt (SP4011_03990).
- dGMP <=> dGDP. ATP + dGMP <=> ADP + dGDP (R02090, EC 2.7.4.8). Catalysed by guanylate kinase: gmk.
- Uracil => UMP. UMP + Diphosphate <=> Uracil + 5-Phospho-alpha-D-ribose 1-diphosphate (R00966, EC 2.4.2.9). Catalysed by uracil phosphoribosyltransferase: upp (SP4011_15680); pyrimidine operon attenuation protein / uracil phosphoribosyltransferase: pyrR (SP4011_08880).
- Uridine => UMP. ATP + Uridine <=> ADP + UMP (R00964, EC 2.7.1.48). Catalysed by uridine kinase: udK (SP4011_09820).
- Uridine => UMP. GTP + Uridine <=> GDP + UMP (R00968, EC 2.7.1.48). Catalysed by uridine kinase: udK.
- Uridine <=> Uracil. Uridine + Orthophosphate <=> Uracil + alpha-D-Ribose 1-phosphate (R01876, EC 2.4.2.2). Catalysed by pyrimidine-nucleoside phosphorylase: deoA (SP4011_14660).
- Cytidine => CMP. ATP + Cytidine <=> ADP + CMP (R00513, EC 2.7.1.48). Catalysed by uridine kinase: udK.
- CMP <=> CDP. ATP + CMP <=> ADP + CDP (R00512, EC 2.7.4.25). Catalysed by CMP/dCMP kinase: cmk (SP4011_06290).
- Cytidine => CMP. GTP + Cytidine <=> GDP + CMP (R00517, EC 2.7.1.48). Catalysed by uridine kinase: udK.
- Cytidine => Uridine. Cytidine + H2O <=> Uridine + Ammonia (R01878, EC 3.5.4.5). Catalysed by cytidine deaminase: cdd (SP4011_14640).
- Cytidine <=> Cytosine. Cytidine + Orthophosphate <=> Cytosine + alpha-D-Ribose 1-phosphate (R02296, EC 2.4.2.2). Catalysed by pyrimidine-nucleoside phosphorylase: deoA.
- dCMP => dUMP. dCMP + H2O <=> dUMP + Ammonia (R01663, EC 3.5.4.12). Catalysed by dCMP deaminase: comEB (SP4011_15690).
- dUMP => dUDP. ATP + dUMP <=> ADP + dUDP (R02098, EC 2.7.4.9). Catalysed by dTMP kinase: tmk.
- Deoxyuridine => dUMP. ATP + Deoxyuridine <=> ADP + dUMP (R02099, EC 2.7.1.21). Catalysed by thymidine kinase: tdk (SP4011_13060).
- dCMP <=> dCDP. ATP + dCMP <=> ADP + dCDP (R01665, EC 2.7.4.25). Catalysed by CMP/dCMP kinase: cmk.
- Deoxycytidine => Deoxyuridine. Deoxycytidine + H2O <=> Deoxyuridine + Ammonia (R02485, EC 3.5.4.5). Catalysed by cytidine deaminase: cdd.
- Thymidine => dTMP. ATP + Thymidine <=> ADP + dTMP (R01567, EC 2.7.1.21). Catalysed by thymidine kinase: tdk.
- Thymidine <=> Thymine. Thymidine + Orthophosphate <=> Thymine + 2-Deoxy-D-ribose 1-phosphate (R01570, EC 2.4.2.2). Catalysed by pyrimidine-nucleoside phosphorylase: deoA.
- Adenosine <=> Adenine. Adenosine + Orthophosphate <=> Adenine + alpha-D-Ribose 1-phosphate (R01561, EC 2.4.2.1). Catalysed by purine-nucleoside phosphorylase: pnp_1; purine-nucleoside phosphorylase: deoD.
- Xanthine => Xanthosine 5'-phosphate. Xanthosine 5'-phosphate + Diphosphate <=> Xanthine + 5-Phospho-alpha-D-ribose 1-diphosphate (R02142, EC 2.4.2.22, 2.4.2.8). Catalysed by hypoxanthine phosphoribosyltransferase: hgt; xanthine phosphoribosyltransferase: xpt.
- Xanthosine <=> Xanthine. Xanthosine + Orthophosphate <=> Xanthine + alpha-D-Ribose 1-phosphate (R02297, EC 2.4.2.1). Catalysed by purine-nucleoside phosphorylase: pnp_1; purine-nucleoside phosphorylase: deoD.
- ATP => dATP. ATP + Formate <=> dATP + CO2 + H2O (R11634, EC 1.1.98.6). Catalysed by ribonucleoside-triphosphate reductase (formate): nrdD (SP4011_19890).
- GTP => dGTP. GTP + Formate <=> dGTP + CO2 + H2O (R11633, EC 1.1.98.6). Catalysed by ribonucleoside-triphosphate reductase (formate): nrdD.
- UTP => dUTP. UTP + Formate <=> dUTP + CO2 + H2O (R11635, EC 1.1.98.6). Catalysed by ribonucleoside-triphosphate reductase (formate): nrdD.
- CTP => dCTP. CTP + Formate <=> dCTP + CO2 + H2O (R11636, EC 1.1.98.6). Catalysed by ribonucleoside-triphosphate reductase (formate): nrdD.
- dIDP <=> dITP. ATP + dIDP <=> ADP + dITP (R03530, EC 2.7.4.6). Catalysed by nucleoside-diphosphate kinase: ndk.
- Deoxyinosine <=> Hypoxanthine. Deoxyinosine + Orthophosphate <=> Hypoxanthine + 2-Deoxy-D-ribose 1-phosphate (R02748, EC 2.4.2.1). Catalysed by purine-nucleoside phosphorylase: pnp_1; purine-nucleoside phosphorylase: deoD.
- IDP <=> ITP. ATP + IDP <=> ADP + ITP (R00722, EC 2.7.4.6). Catalysed by nucleoside-diphosphate kinase: ndk.
- dAMP <=> dADP. ATP + dAMP <=> ADP + dADP (R01547, EC 2.7.4.3). Catalysed by adenylate kinase: adk.
- Deoxyadenosine <=> Adenine. Deoxyadenosine + Orthophosphate <=> Adenine + 2-Deoxy-D-ribose 1-phosphate (R02557, EC 2.4.2.1). Catalysed by purine-nucleoside phosphorylase: pnp_1; purine-nucleoside phosphorylase: deoD.

This pathway is Nucleotide metabolism - Streptococcus parapneumoniae.
KEGG pathway spam01232
Class: Pathway map

Modules complete in this genome:
- Adenine ribonucleotide biosynthesis, IMP => ADP,ATP (M00049)
- Guanine ribonucleotide biosynthesis, IMP => GDP,GTP (M00050)
- Pyrimidine ribonucleotide biosynthesis, UMP => UDP/UTP,CDP/CTP (M00052)
- Deoxyribonucleotide biosynthesis, ADP/GDP/CDP/UDP => dATP/dGTP/dCTP/dUTP (M00053)
- Pyrimidine deoxyribonucleotide biosynthesis, UDP => dTTP (M00938)
